One subsystem of AGORA2 Escherichia coli O104 H4 str 11 4404, a genome-scale metabolic model of Escherichia coli O104 H4 str 11 4404, version 2.01: 32 reactions and 44 genes.

- 5-Dehydro-D-gluconate + H+ + NADPH ⇌ D-gluconate + NADP+ in the cytosol. 5-dehydro-D-gluconate reductase (EC 1.1.1.69), encoded by EUHG_RS10215 or WP_000998695.1.
- D-gluconate → 2-Dehydro-3-deoxy-D-gluconate + H2O in the cytosol. Gluconate dehydratase (EC 4.2.1.39), encoded by WP_001273741.1.
- ATP + D-gluconate → 6-Phospho-D-gluconate + ADP + H+ in the cytosol. gluconokinase (EC 2.7.1.12), encoded by (EUHG_RS10205 or EUHG_RS14945 or WP_000108330.1) or (EUHG_RS10205 or EUHG_RS14945 or WP_000108330.1).
- 6-Phospho-D-gluconate → 2-Dehydro-3-deoxy-D-gluconate 6-phosphate + H2O in the cytosol. 6-phosphogluconate dehydratase (EC 4.2.1.12), encoded by 1068614.3.360_2.peg.
- 2-Dehydro-3-deoxy-D-gluconate 6-phosphate → Glyceraldehyde 3-phosphate + Pyruvate in the cytosol. 2-dehydro-3-deoxy-phosphogluconate aldolase (EC 4.1.2.14), no gene assigned.
- 2-deoxy-D-ribose 5-phosphate(2-) ⇌ Acetaldehyde + Glyceraldehyde 3-phosphate in the cytosol. 2-Deoxy-D-ribose-5-phosphate acetaldehyde-lyase (EC 4.1.2.4), encoded by EUHG_RS09630.
- Glyceraldehyde 3-phosphate + Sedoheptulose 7-phosphate ⇌ D-Erythrose 4-phosphate + D-Fructose 6-phosphate in the cytosol. Transaldolase (EC 2.2.1.2), encoded by 1068614.3.1079_41.peg or 1068614.3.3312_41.peg.
- Sedoheptulose 1,7-bisphosphate ⇌ Dihydroxyacetone phosphate + D-Erythrose 4-phosphate in the cytosol. Sedoheptulose 1,7-bisphosphate D-glyceraldehyde-3-phosphate-lyase (EC 4.1.2.13), encoded by EUHG_RS17800 or EUHG_RS21835.
- D-Erythrose 4-phosphate + D-xylulose 5-phosphate(2-) ⇌ D-Fructose 6-phosphate + Glyceraldehyde 3-phosphate in the cytosol. Transketolase (EC 2.2.1.1), encoded by 1068614.3.1080_42.peg or 1068614.3.1573_42.peg.
- H+ + Thiamine diphosphate + D-xylulose 5-phosphate(2-) ⇌ alpha,beta-Dihydroxyethyl-ThDP + Glyceraldehyde 3-phosphate in the cytosol. D-xylulose-5-phosphate:thiamin diphosphate glycolaldehydetransferase, encoded by WP_000006808.1.
- alpha-D-Ribose 5-phosphate + D-xylulose 5-phosphate(2-) ⇌ Glyceraldehyde 3-phosphate + Sedoheptulose 7-phosphate in the cytosol. Transketolase (EC 2.2.1.1), encoded by 1068614.3.1080_42.peg or 1068614.3.1573_42.peg.
- ATP + Sedoheptulose 7-phosphate → ADP + H+ + Sedoheptulose 1,7-bisphosphate in the cytosol. ATPSedoheptulose 7-phosphate 1-phosphotransferase (EC 2.7.1.11), encoded by EUHG_RS12130.
- 6-Phospho-D-gluconate + NADP+ → CO2 + NADPH + D-ribulose 5-phosphate(2-) in the cytosol. Phosphogluconate Dehydrogenase (EC 1.1.1.351, 1.1.1.44), encoded by 1068614.3.646_18.peg.
- D-ribulose 5-phosphate(2-) ⇌ D-xylulose 5-phosphate(2-) in the cytosol. Ribulose 5-Phosphate 3-Epimerase (EC 5.1.3.1), encoded by EUHG_RS15215 or WP_000816280.1.
- alpha-D-Ribose 5-phosphate ⇌ D-ribulose 5-phosphate(2-) in the cytosol. Ribose-5-Phosphate Isomerase (EC 5.3.1.6), encoded by 1068614.3.2928_40.peg.
- ATP + 2-deoxy-D-ribose → 2-deoxy-D-ribose 5-phosphate(2-) + ADP + H+ in the cytosol. Deoxyribokinase (EC 2.7.1.15), encoded by EUHG_RS12960 or WP_001300603.1 or WP_000160872.1 or EUHG_RS10090 or WP_000350265.1.
- 2-Deoxy-D-ribose 1-phosphate ⇌ 2-deoxy-D-ribose 5-phosphate(2-) in the cytosol. 2-Deoxy-D-Ribose 1-Phosphate 1, 5-Phosphomutase Ec:5.4.2.7, encoded by (WP_000090635.1 or EUHG_RS09620 or WP_000816471.1) or EUHG_RS10815.
- beta-D-glucose 6-phosphate + NADP+ ⇌ 6-phospho-D-glucono-1,5-lactone + H+ + NADPH in the cytosol. beta-D-Glucose-6-phosphateNADP+ 1-oxoreductase (EC 1.1.1.49), encoded by 1068614.3.361_46.peg.
- 6-phospho-D-glucono-1,5-lactone + H2O → 6-Phospho-D-gluconate + H+ in the cytosol. 6-Phosphogluconolactonase (EC 3.1.1.31), encoded by 1068614.3.4073_32.peg.
- D-Glucose 6-phosphate + NADP+ → 6-phospho-D-glucono-1,5-lactone + H+ + NADPH in the cytosol. glucose 6-phosphate dehydrogenase, encoded by 1068614.3.361_46.peg.
- D-glucose [periplasm] + H2O [periplasm] + Ubiquinone-8 [cytosol] → D-gluconate [periplasm] + H+ [periplasm] + Ubiquinol-8 [cytosol]. Glucose dehydrogenase (ubiquinone-8 as acceptor), periplasmatic, no gene assigned.
- beta D-glucose + Menaquinone 8 ⇌ Gluconolactone + Menaquinol 8 in the cytosol. beta-D-Glucose:quinone 1-oxoreductase (menaquinone), encoded by 1068614.3.3427_17.peg.
- beta D-glucose + Ubiquinone-8 → Gluconolactone + Ubiquinol-8 in the cytosol. beta-D-Glucose:quinone 1-oxoreductase (ubiquinone), irreversible, encoded by 1068614.3.3427_17.peg.
- Sedoheptulose + ATP ⇌ Sedoheptulose 1-phosphate + ADP + H+ in the cytosol. ATP:Sedoheptulose 1-Phosphotransferase (EC 2.7.1.3), encoded by EUHG_RS11840.
- 5-Dehydro-D-gluconate + H+ + NADH ⇌ L-Idonate + NAD+ in the cytosol. L-idonate 5-dehydrogenase (EC 1.1.1.264), encoded by (WP_001197416.1 or EUHG_RS10210) or (WP_001197416.1 or EUHG_RS10210).
- 5-Dehydro-D-gluconate + H+ + NADPH → L-Idonate + NADP+ in the cytosol. L-indonate 5-dehydrogenase (NADP) (EC 1.1.1.264), encoded by (WP_001197416.1 or EUHG_RS10210) or (EUHG_RS10210 or WP_001197416.1).
- alpha-D-Ribose 1-phosphate ⇌ alpha-D-Ribose 5-phosphate in the cytosol. Phosphopentomutase (EC 5.4.2.-, 5.4.2.2, 5.4.2.7), encoded by (WP_000090635.1 or WP_000816471.1 or EUHG_RS09620) or (EUHG_RS01990 or WP_000775799.1) or EUHG_RS10815.
- ATP + alpha-D-Ribose 5-phosphate ⇌ AMP + H+ + 5-Phospho-alpha-D-ribose 1-diphosphate in the cytosol. Phosphoribosylpyrophosphate Synthetase (EC 2.7.6.1), encoded by EUHG_RS02815 or WP_001298109.1.
- ATP + D-ribose → ADP + H+ + alpha-D-Ribose 5-phosphate in the cytosol. Ribokinase (EC 2.7.1.15), encoded by WP_001300603.1 or WP_000160872.1 or EUHG_RS12960 or WP_000350265.1 or EUHG_RS10090.
- ATP + D-ribulose → ADP + H+ + D-ribulose 5-phosphate(2-) in the cytosol. D-Ribulokinase (EC 2.7.1.47), encoded by (EUHG_RS09245 or WP_000951795.1) or (EUHG_RS21800 or WP_001195605.1).
- ATP + L-Ribulose → ADP + H+ + L-Ribulose 5-phosphate in the cytosol. L-ribulokinase (L-ribulose) (EC 2.7.1.16), encoded by WP_000951795.1 or EUHG_RS09245.
- ATP + D-xylulose → ADP + H+ + D-xylulose 5-phosphate(2-) in the cytosol. Xylulokinase (EC 2.7.1.17), encoded by EUHG_RS14160.

Genes: EUHG_RS10215, WP_000998695.1, EUHG_RS12960, WP_001300603.1, WP_000160872.1, EUHG_RS10090, WP_000350265.1, EUHG_RS09630, 1068614.3.360_2.peg, EUHG_RS17800, EUHG_RS21835, 1068614.3.361_46.peg, WP_001273741.1, 1068614.3.646_18.peg, EUHG_RS10205, EUHG_RS14945, WP_000108330.1, 1068614.3.3427_17.peg, EUHG_RS11840, WP_001197416.1, EUHG_RS10210, EUHG_RS12130, 1068614.3.4073_32.peg, WP_000090635.1, WP_000816471.1, EUHG_RS09620, EUHG_RS01990, WP_000775799.1, EUHG_RS10815, EUHG_RS02815, WP_001298109.1, EUHG_RS09245, WP_000951795.1, EUHG_RS21800, WP_001195605.1, EUHG_RS15215, WP_000816280.1, 1068614.3.2928_40.peg, 1068614.3.1079_41.peg, 1068614.3.3312_41.peg, WP_000006808.1, 1068614.3.1080_42.peg, 1068614.3.1573_42.peg, EUHG_RS14160

Subsystem: Pentose phosphate pathway